# Cardiolipin Biosynthesis CL(18:2(9Z,12Z)/18:2(9Z,12Z)/20:4(5Z,8Z,11Z,14Z)/22:6(4Z,7Z,10Z,13Z,16Z,19Z)) (SMP0079618, PW080634)

Organism: Bos taurus
Category: Metabolite Pathway / Metabolic
Propagated by homology from SMP0029420

## Summary
Cardiolipin (CL) is an important component of the inner mitochondrial membrane where it constitutes about 20% of the total lipid composition. It is essential for the optimal function of numerous enzymes that are involved in mitochondrial energy metabolism. (Wikipedia) Cardiolipin biosynthesis occurs mainly in the mitochondria, but there also exists an alternative synthesis route for CDP-diacylglycerol that takes place in the endoplasmic reticulum. This second route may supplement this pathway. All membrane-localized enzymes are coloured dark green in the image. First, dihydroxyacetone phosphate (or glycerone phosphate) from glycolysis is used by the cytosolic enzyme glycerol-3-phosphate dehydrogenase [NAD(+)] to synthesize sn-glycerol 3-phosphate. Second, the mitochondrial outer membrane enzyme glycerol-3-phosphate acyltransferase esterifies an acyl-group to the sn-1 position of sn-glycerol 3-phosphate to form 1-acyl-sn-glycerol 3-phosphate (lysophosphatidic acid or LPA). Third, the enzyme 1-acyl-sn-glycerol-3-phosphate acyltransferase converts LPA into phosphatidic acid (PA or 1,2-diacyl-sn-glycerol 3-phosphate) by esterifying an acyl-group to the sn-2 position of the glycerol backbone. PA is then transferred to the inner mitochondrial membrane to continue cardiolipin synthesis. Fourth, magnesium-dependent phosphatidate cytidylyltransferase catalyzes the conversion of PA into CDP-diacylglycerol. Fifth, CDP-diacylglycerol--glycerol-3-phosphate 3-phosphatidyltransferase synthesizes phosphatidylglycerophosphate (PGP). Sixth, phosphatidylglycerophosphatase and protein-tyrosine phosphatase dephosphorylates PGP to form phosphatidylglycerol (PG). Last, cardiolipin synthase catalyzes the synthesis of cardiolipin by transferring a phosphatidyl group from a second CDP-diacylglycerol to PG. It requires a divalent metal cation cofactor.

## Proteins
Glycerol-3-phosphate dehydrogenase [NAD(+)], cytoplasmic (GPD1, Q5EA88); Phosphatidate cytidylyltransferase 2 (CDS2, A0JNC1); Dihydroxyacetone phosphate acyltransferase (GNPAT, A4IF87); CDP-diacylglycerol--glycerol-3-phosphate 3-phosphatidyltransferase, mitochondrial (PGS1, Q2KJ28); CRLS1 protein (CRLS1, A5PJS7); Protein tyrosine phosphatase, mitochondrial 1 (PTPMT1, Q2NKZ7); 1-acyl-sn-glycerol-3-phosphate acyltransferase delta (AGPAT4, Q5E9R2)

## Metabolites
CDP-DG(18:2(9Z,12Z)/18:2(9Z,12Z)); CDP-DG(20:4(5Z,8Z,11Z,14Z)/22:6(4Z,7Z,10Z,13Z,16Z,19Z)); CL(18:2(9Z,12Z)/18:2(9Z,12Z)/20:4(5Z,8Z,11Z,14Z)/22:6(4Z,7Z,10Z,13Z,16Z,19Z)); Coenzyme A; Cytidine monophosphate; Cytidine triphosphate; Dihydroxyacetone phosphate; Glycerol 3-phosphate; Hydrogen Ion; LPA(18:2(9Z,12Z)/0:0); Linoleoyl-CoA; NAD; NADH; PA(18:2(9Z,12Z)/18:2(9Z,12Z)); PG(18:2(9Z,12Z)/18:2(9Z,12Z)); PGP(18:2(9Z,12Z)/18:2(9Z,12Z)); Phosphate; Pyrophosphate; Water

## Steps
1. NADH + Dihydroxyacetone phosphate + Hydrogen Ion => NAD + Glycerol 3-phosphate; enzyme: Glycerol-3-phosphate dehydrogenase [NAD(+)], cytoplasmic (GPD1)
2. Linoleoyl-CoA + Glycerol 3-phosphate => Coenzyme A + LPA(18:2(9Z,12Z)/0:0); enzyme: Dihydroxyacetone phosphate acyltransferase (GNPAT)
3. Linoleoyl-CoA + LPA(18:2(9Z,12Z)/0:0) => Coenzyme A + PA(18:2(9Z,12Z)/18:2(9Z,12Z)); enzyme: 1-acyl-sn-glycerol-3-phosphate acyltransferase delta (AGPAT4)
4. Transport: PA(18:2(9Z,12Z)/18:2(9Z,12Z)) [Mitochondrial Outer Membrane] => PA(18:2(9Z,12Z)/18:2(9Z,12Z)) [Mitochondrial Inner Membrane]
5. Cytidine triphosphate + PA(18:2(9Z,12Z)/18:2(9Z,12Z)) => CDP-DG(18:2(9Z,12Z)/18:2(9Z,12Z)) + Pyrophosphate; enzyme: Phosphatidate cytidylyltransferase 2 (CDS2); EC 2.7.7.41
6. CDP-DG(18:2(9Z,12Z)/18:2(9Z,12Z)) + Glycerol 3-phosphate => Cytidine monophosphate + PGP(18:2(9Z,12Z)/18:2(9Z,12Z)); enzyme: CDP-diacylglycerol--glycerol-3-phosphate 3-phosphatidyltransferase, mitochondrial (PGS1); EC 2.7.8.5
7. Water + PGP(18:2(9Z,12Z)/18:2(9Z,12Z)) => Phosphate + PG(18:2(9Z,12Z)/18:2(9Z,12Z)); enzyme: Protein tyrosine phosphatase, mitochondrial 1 (PTPMT1)
8. CDP-DG(20:4(5Z,8Z,11Z,14Z)/22:6(4Z,7Z,10Z,13Z,16Z,19Z)) + PG(18:2(9Z,12Z)/18:2(9Z,12Z)) => Cytidine monophosphate + CL(18:2(9Z,12Z)/18:2(9Z,12Z)/20:4(5Z,8Z,11Z,14Z)/22:6(4Z,7Z,10Z,13Z,16Z,19Z)); enzyme: CRLS1 protein (CRLS1)

## Linked pathways
Glycolysis via Dihydroxyacetone phosphate

## References
PMID 22409430, PMID 16305752, PMID 19393038